SRR9205619.asm1 (Gibbons-Lab/2021_microbiome_course_data): Cofactor and Prosthetic Group Biosynthesis
Organism: an organism or community that the file does not name
152 reactions and 191 genes.
The model file names no subsystems; reactions are grouped by the subsystem or pathway that their identifiers have in BiGG, VMH, KEGG or MetaCyc, so a group may be only a fragment of its pathway.

reaction | equation | compartment | EC | gene rule | PMID
4ABZGLUH: P-aminobenzoyl-glutamate hydrolase | 4-aminobenzoyl-glutamate + H2O <=> 4-Aminobenzoate + L-Glutamate | cytosol | - | k141_2477_143 | -
DHPS2: Dihydropteroate synthase | 4-Aminobenzoate + 6-hydroxymethyl-dihydropterin pyrophosphate => Dihydropteroate + Diphosphate | cytosol | 2.5.1.15 | k141_2174_2 | -
DHFS: Dihydrofolate synthase | ATP + Dihydropteroate + L-Glutamate => ADP + 7,8-Dihydrofolate + H+ + Phosphate | cytosol | 6.3.2.12, 6.3.2.17 | k141_1963_47 | -
DHFR: Dihydrofolate reductase | 7,8-Dihydrofolate + H+ + Nicotinamide adenine dinucleotide phosphate - reduced <=> Nicotinamide adenine dinucleotide phosphate + 5,6,7,8-Tetrahydrofolate | cytosol | 1.5.1.3 | k141_1754_59 or k141_2071_2 or k141_2174_2 or k141_285_94 or k141_285_95 or k141_652_1 or k141_894_1 | -
GLUCYS: Gamma-glutamylcysteine synthetase | ATP + L-Cysteine + L-Glutamate => ADP + Gamma-L-Glutamyl-L-cysteine + H+ + Phosphate | cytosol | 6.3.2.2 | k141_1358_1 | -
GTHS: Glutathione synthetase | ATP + Gamma-L-Glutamyl-L-cysteine + Glycine => ADP + Reduced glutathione + H+ + Phosphate | cytosol | 6.3.2.3 | k141_1108_1 | -
FALGTHLs: Formaldehyde glutathione ligase (spontaneous) | Formaldehyde + Reduced glutathione <=> Hydroxymethylglutathione | cytosol | 4.4.1.22 | none (spontaneous) | -
FALDH2: Formaldehyde dehydrogenase | Hydroxymethylglutathione + Nicotinamide adenine dinucleotide <=> S-Formylglutathione + H+ + Nicotinamide adenine dinucleotide - reduced | cytosol | 1.1.1.284 | k141_607_1 | -
SFGTHi: S-Formylglutathione hydralase | S-Formylglutathione + H2O => Formate + Reduced glutathione + H+ | cytosol | 3.1.2.12 | k141_607_2 | -
GTHOr: Glutathione oxidoreductase | Oxidized glutathione + H+ + Nicotinamide adenine dinucleotide phosphate - reduced <=> 2 Reduced glutathione + Nicotinamide adenine dinucleotide phosphate | cytosol | 1.8.1.7 | k141_113_1 or k141_1343_3 or k141_2013_3 or k141_2093_4 | -
GLUTRS: Glutamyl-tRNA synthetase | ATP + L-Glutamate + TRNA (Glu) => AMP + L-Glutamyl-tRNA(Glu) + Diphosphate | cytosol | 6.1.1.17, 6.1.1.24 | k141_1044_14 or k141_1163_4 or k141_71_4 | -
GLUTRR: Glutamyl-tRNA reductase | L-Glutamyl-tRNA(Glu) + H+ + Nicotinamide adenine dinucleotide phosphate - reduced => L-Glutamate 1-semialdehyde + Nicotinamide adenine dinucleotide phosphate + TRNA (Glu) | cytosol | 1.2.1.70 | k141_2466_2 | -
G1SAT: Glutamate-1-semialdehyde aminotransferase | L-Glutamate 1-semialdehyde <=> 5-Amino-4-oxopentanoate | cytosol | 5.4.3.8 | - | -
PPBNGS: Porphobilinogen synthase | 2 5-Amino-4-oxopentanoate => 2 H2O + H+ + Porphobilinogen | cytosol | 4.2.1.24 | - | -
HMBS: Hydroxymethylbilane synthase | H2O + 4 Porphobilinogen => Hydroxymethylbilane + 4 Ammonium | cytosol | 2.5.1.61, 4.3.1.8 | k141_423_1 | -
UPP3S: Uroporphyrinogen-III synthase | Hydroxymethylbilane => H2O + Uroporphyrinogen III | cytosol | 4.2.1.75 | k141_1798_3 or k141_423_2 | -
UPP3MT: Uroporphyrinogen methyltransferase | 2 S-Adenosyl-L-methionine + Uroporphyrinogen III => 2 S-Adenosyl-L-homocysteine + Dihydrosirohydrochlorin + H+ | cytosol | 2.1.1.107 | k141_1798_3 or k141_2117_1 or k141_510_1 | -
SHCHD2: Sirohydrochlorin dehydrogenase (NAD) | Dihydrosirohydrochlorin + Nicotinamide adenine dinucleotide => H+ + Nicotinamide adenine dinucleotide - reduced + Sirohydrochlorin | cytosol | 1.3.1.76 | k141_510_1 | -
SHCHF: Sirohydrochlorin ferrochelatase | Fe2+ + Sirohydrochlorin => 3 H+ + Siroheme | cytosol | 4.99.1.4 | k141_510_1 | -
UPPDC1: Uroporphyrinogen decarboxylase (uroporphyrinogen III) | 4 H+ + Uroporphyrinogen III => 4 CO2 + Coproporphyrinogen III | cytosol | 4.1.1.37 | - | -
CPPPGO: Coproporphyrinogen oxidase (O2 required) | Coproporphyrinogen III + 2 H+ + O2 => 2 CO2 + 2 H2O + Protoporphyrinogen IX | cytosol | 1.3.3.3 | k141_2702_1 or k141_2917_199 or (k141_1411_1 and k141_2917_199) | -
PPPGO: Protoporphyrinogen oxidase (aerobic) | 1.5 O2 + Protoporphyrinogen IX => 3 H2O + Protoporphyrin | cytosol | 1.3.3.4 | k141_2020_2 or k141_2468_1 or k141_808_16 | -
FCLT: Ferrochelatase | Fe2+ + Protoporphyrin => 2 H+ + Protoheme | cytosol | 4.99.1.1 | k141_1169_1 or k141_2192_1 | -
HEMEOS: Heme O synthase | Farnesyl diphosphate + H2O + Protoheme => Heme O C49H56FeN4O5 + Diphosphate | cytosol | 2.5.1.- | k141_2298_1 | -
PPPGO3: Protoporphyrinogen oxidase (anaerobic) | 3 Fumarate + Protoporphyrinogen IX => Protoporphyrin + 3 Succinate | cytosol | 1.3.3.4 | k141_2020_2 | -
CPPPGO2: Oxygen Independent coproporphyrinogen-III oxidase | 2 S-Adenosyl-L-methionine + Coproporphyrinogen III => 2 CO2 + 2 5'-Deoxyadenosine + 2 L-Methionine + Protoporphyrinogen IX | cytosol | 1.3.98.3, 1.3.99.22 | k141_1192_1 or k141_1411_1 or k141_2702_1 or k141_2917_199 | -
5DOAN: 5'-deoxyadenosine nuclosidase | 5'-Deoxyadenosine + H2O => 5'-deoxyribose + Adenine | cytosol | - | - | -
OHPBAT: O-Phospho-4-hydroxy-L-threonine:2-oxoglutarate aminotransferase | L-Glutamate + 2-Oxo-3-hydroxy-4-phosphobutanoate <=> 2-Oxoglutarate + O-Phospho-4-hydroxy-L-threonine | cytosol | 2.6.1.52 | k141_2606_159 | -
OXGDC2: 2-oxoglutarate decarboxylase | 2-Oxoglutarate + H+ + Thiamine diphosphate => CO2 + Succinate semialdehyde-thiamin diphosphate anion | cytosol | 4.1.1.71 | k141_2182_2 or k141_2182_3 | -
SHCHCS2: 2-succinyl-6-hydroxy-2,4-cyclohexadiene 1-carboxylate synthase | Isochorismate + Succinate semialdehyde-thiamin diphosphate anion => 2-Succinyl-6-hydroxy-2,4-cyclohexadiene-1-carboxylate + Pyruvate + Thiamine diphosphate | cytosol | - | k141_2182_2 or k141_2182_3 | -
SUCBZS: O-succinylbenzoate-CoA synthase | 2-Succinyl-6-hydroxy-2,4-cyclohexadiene-1-carboxylate => H2O + O-Succinylbenzoate | cytosol | 4.2.1.113 | k141_1004_1 | -
SUCBZL: O-succinylbenzoate-CoA ligase | ATP + Coenzyme A + O-Succinylbenzoate => AMP + Diphosphate + O-Succinylbenzoyl-CoA | cytosol | 6.2.1.26 | k141_1947_3 or k141_358_1 | -
NPHS: Naphthoate synthase | O-Succinylbenzoyl-CoA => Coenzyme A + 1,4-Dihydroxy-2-naphthoate | cytosol | 4.1.3.36 | k141_2362_2 | -
DHNAOT: 1,4-dihydroxy-2-naphthoate octaprenyltransferase | 1,4-Dihydroxy-2-naphthoate + All-trans-Octaprenyl diphosphate => 2-Demethylmenaquinone 8 + CO2 + H+ + Diphosphate | cytosol | - | k141_3201_1 | -
AMMQT8_2: S-adenosylmethione:2-demethylmenaquinone methyltransferase | 2-Demethylmenaquinone 8 + S-Adenosyl-L-methionine => S-Adenosyl-L-homocysteine + H+ + Menaquinone 8 | cytosol | - | k141_1046_2 | -
ASPO4: L-aspartate oxidase | L-Aspartate + Menaquinone 8 => H+ + Iminoaspartate + Menaquinol 8 | cytosol | - | k141_1330_1 | -
QULNS: Quinolinate synthase | Dihydroxyacetone phosphate + Iminoaspartate => 2 H2O + Phosphate + Quinolinate | cytosol | 2.5.1.72 | k141_1703_51 | -
NNDPR: Nicotinate-nucleotide diphosphorylase (carboxylating) | 2 H+ + 5-Phospho-alpha-D-ribose 1-diphosphate + Quinolinate => CO2 + Nicotinate D-ribonucleotide + Diphosphate | cytosol | 2.4.2.19 | k141_896_9 | -
DHNAOT4: 1,4-dihydroxy-2-naphthoate octaprenyltransferase | 1,4-Dihydroxy-2-naphthoate + H+ + All-trans-Octaprenyl diphosphate => 2-Demethylmenaquinol 8 + CO2 + Diphosphate | cytosol | 2.5.1.74 | k141_1540_2 or (k141_1692_2 and k141_2606_71) | -
AMMQLT8: S-adenosylmethione:2-demthylmenaquinole methyltransferase (menaquinone 8) | 2-Demethylmenaquinol 8 + S-Adenosyl-L-methionine => S-Adenosyl-L-homocysteine + H+ + Menaquinol 8 | cytosol | 2.1.1.163 | k141_1046_2 or k141_1687_168 | -
DXPS: 1-deoxy-D-xylulose 5-phosphate synthase | Glyceraldehyde 3-phosphate + H+ + Pyruvate => CO2 + 1-deoxy-D-xylulose 5-phosphate | cytosol | 2.2.1.7 | k141_2917_192 | -
DXPRIi: 1-deoxy-D-xylulose reductoisomerase | 1-deoxy-D-xylulose 5-phosphate + H+ + Nicotinamide adenine dinucleotide phosphate - reduced => 2-C-methyl-D-erythritol 4-phosphate + Nicotinamide adenine dinucleotide phosphate | cytosol | 1.1.1.267 | k141_1750_190 or k141_398_2 | -
MEPCT: 2-C-methyl-D-erythritol 4-phosphate cytidylyltransferase | 2-C-methyl-D-erythritol 4-phosphate + CTP + H+ => 4-(cytidine 5'-diphospho)-2-C-methyl-D-erythritol + Diphosphate | cytosol | 2.7.7.60 | k141_1379_20 or k141_2451_1 or k141_2451_2 or k141_2852_4 | -
CDPMEK: 4-(cytidine 5'-diphospho)-2-C-methyl-D-erythritol kinase | 4-(cytidine 5'-diphospho)-2-C-methyl-D-erythritol + ATP => 2-phospho-4-(cytidine 5'-diphospho)-2-C-methyl-D-erythritol + ADP + H+ | cytosol | 2.7.1.148 | k141_1379_37 | -
MECDPS: 2-C-methyl-D-erythritol 2,4-cyclodiphosphate synthase | 2-phospho-4-(cytidine 5'-diphospho)-2-C-methyl-D-erythritol => 2-C-methyl-D-erythritol 2,4-cyclodiphosphate + CMP | cytosol | 4.6.1.12 | k141_1245_9 or k141_2451_2 | -
MECDPDH2: 2C-methyl-D-erythritol 2,4 cyclodiphosphate dehydratase | 2-C-methyl-D-erythritol 2,4-cyclodiphosphate + Nicotinamide adenine dinucleotide - reduced => 1-hydroxy-2-methyl-2-(E)-butenyl 4-diphosphate + H2O + Nicotinamide adenine dinucleotide | cytosol | - | k141_693_2 | -
DMPPS: 1-hydroxy-2-methyl-2-(E)-butenyl 4-diphosphate reductase (dmpp) | 1-hydroxy-2-methyl-2-(E)-butenyl 4-diphosphate + H+ + Nicotinamide adenine dinucleotide - reduced => Dimethylallyl diphosphate + H2O + Nicotinamide adenine dinucleotide | cytosol | 1.17.1.2 | k141_1963_42 or k141_2736_3 | -
DMATT: Dimethylallyltranstransferase | Dimethylallyl diphosphate + Isopentenyl diphosphate => Geranyl diphosphate + Diphosphate | cytosol | 2.5.1.1 | k141_1687_60 or k141_258_3 or k141_2917_234 | -
GRTT: Geranyltranstransferase | Geranyl diphosphate + Isopentenyl diphosphate => Farnesyl diphosphate + Diphosphate | cytosol | 2.5.1.10 | k141_1687_60 or k141_1758_15 or k141_258_3 or k141_2917_234 | -
OCTDPS: Octaprenyl pyrophosphate synthase | Farnesyl diphosphate + 5 Isopentenyl diphosphate => All-trans-Octaprenyl diphosphate + 5 Diphosphate | cytosol | 2.5.1.90 | k141_258_3 | -
HBZOPT: Hydroxybenzoate octaprenyltransferase | 4-Hydroxybenzoate + All-trans-Octaprenyl diphosphate => 3-Octaprenyl-4-hydroxybenzoate + Diphosphate | cytosol | 2.5.1.39 | k141_2606_71 or k141_3201_1 | -
OPHBDC: Octaprenyl-hydroxybenzoate decarboxylase | 3-Octaprenyl-4-hydroxybenzoate + H+ => 2-Octaprenylphenol + CO2 | cytosol | 4.1.1.98 | k141_1692_2 or k141_2137_1 or k141_3128_23 or (k141_1692_2 and k141_2137_1) | -
OPHHX: 2-Octaprenylphenol hydroxylase | 2-Octaprenylphenol + 0.5 O2 => 2-Octaprenyl-6-hydroxyphenol | cytosol | - | k141_1475_2 | -
OPHHXy: 2-Octaprenylphenol hydroxylase (NADPH) | 2-Octaprenylphenol + H+ + Nicotinamide adenine dinucleotide phosphate - reduced + O2 => 2-Octaprenyl-6-hydroxyphenol + H2O + Nicotinamide adenine dinucleotide phosphate | cytosol | - | k141_1342_2 | -
UDCPDPS: Undecaprenyl diphosphate synthase | Farnesyl diphosphate + 8 Isopentenyl diphosphate + H+ => 8 Diphosphate + Undecaprenyl diphosphate | cytosol | 2.5.1.31 | k141_1758_15 or k141_398_1 or (k141_1758_15 and k141_258_3) | -
IPDDI: Isopentenyl-diphosphate D-isomerase | Isopentenyl diphosphate <=> Dimethylallyl diphosphate | cytosol | 5.3.3.2 | k141_648_2 | -
IPDPS: 1-hydroxy-2-methyl-2-(E)-butenyl 4-diphosphate reductase (ipdp) | 1-hydroxy-2-methyl-2-(E)-butenyl 4-diphosphate + H+ + Nicotinamide adenine dinucleotide - reduced => H2O + Isopentenyl diphosphate + Nicotinamide adenine dinucleotide | cytosol | 1.17.1.2 | k141_1963_42 or k141_2736_3 | -
PDX5PS: Pyridoxine 5'-phosphate synthase | 1-deoxy-D-xylulose 5-phosphate + Nicotinamide adenine dinucleotide + O-Phospho-4-hydroxy-L-threonine => CO2 + 2 H2O + H+ + Nicotinamide adenine dinucleotide - reduced + Pyridoxine 5'-phosphate + Phosphate | cytosol | - | k141_1712_1 or k141_2917_11 or (k141_1712_1 and k141_1758_13) | -
PDX5POi: Pyridoxine 5'-phosphate oxidase | O2 + Pyridoxine 5'-phosphate => Hydrogen peroxide + Pyridoxal 5'-phosphate | cytosol | 1.4.3.5 | - | -
ALATA_D2: D-alanine transaminase | D-Alanine + Pyridoxal 5'-phosphate => Pyridoxamine 5'-phosphate + Pyruvate | cytosol | - | k141_1754_60 | -
ALATA_L2: Alanine transaminase | L-Alanine + Pyridoxal 5'-phosphate => Pyridoxamine 5'-phosphate + Pyruvate | cytosol | - | k141_1754_60 | -
PYDXPP: Pyridoxal 5-phosphate phosphatase | H2O + Pyridoxal 5'-phosphate => Phosphate + Pyridoxal | cytosol | 3.1.3.74 | k141_1324_2 or k141_1710_3 or k141_2004_2 or k141_286_3 | -
PYDXK: Pyridoxal kinase | ATP + Pyridoxal => ADP + H+ + Pyridoxal 5'-phosphate | cytosol | 2.7.1.35 | k141_24_2 | -
PYDXS: Pyridoxal 5-phosphate synthase | Glyceraldehyde 3-phosphate + L-Glutamine + D-Ribulose 5-phosphate <=> L-Glutamate + 3 H2O + H+ + Phosphate + Pyridoxal 5'-phosphate | cytosol | 4.3.3.6 | - | -
PDXPP: Pyridoxine 5-phosphate phosphatase | H2O + Pyridoxine 5'-phosphate => Phosphate + Pyridoxine | cytosol | 3.1.3.74 | k141_1324_2 | -
PYDXNK: Pyridoxine kinase | ATP + Pyridoxine => ADP + H+ + Pyridoxine 5'-phosphate | cytosol | 2.7.1.35 | k141_24_2 | -
THZPSN: Thiazole phosphate synthesis | ATP + L-Cysteine + 1-deoxy-D-xylulose 5-phosphate + L-Tyrosine => 4-Hydroxy-benzyl alcohol + 4-Methyl-5-(2-phosphoethyl)-thiazole + L-Alanine + AMP + CO2 + H2O + H+ + Diphosphate | cytosol | - | k141_1044_40 or k141_2215_1 or k141_2215_3 or k141_299_1 or k141_808_55 or (k141_1044_40 and k141_2215_3) or (k141_2215_1 and k141_299_1) or (k141_2215_3 and k141_299_1) or (k141_2215_1 and k141_2215_3 and k141_712_1) or (k141_2215_1 and k141_2215_3 and k141_299_1 and k141_712_1) or (k141_2215_1 and k141_2215_2 and k141_2215_3 and k141_299_1 and k141_712_1) | -
TMPPP: Thiamine-phosphate diphosphorylase | 2-Methyl-4-amino-5-hydroxymethylpyrimidine diphosphate + 4-Methyl-5-(2-phosphoethyl)-thiazole + H+ => Diphosphate + Thiamin monophosphate | cytosol | 2.5.1.3 | - | -
TMPK: Thiamine-phosphate kinase | ATP + Thiamin monophosphate => ADP + Thiamine diphosphate | cytosol | 2.7.4.16 | k141_1044_41 or k141_2736_10 or k141_808_55 | -
TDP: Thiamin pyrophosphatase | H2O + Thiamine diphosphate => H+ + Phosphate + Thiamin monophosphate | cytosol | 3.6.1.-, 3.6.1.15 | k141_1787_2 or k141_2702_2 | -
AOXSr: 8-amino-7-oxononanoate synthase | L-Alanine + H+ + Pimeloyl-CoA <=> 8-Amino-7-oxononanoate + CO2 + Coenzyme A | cytosol | 2.3.1.47 | k141_1703_71 or k141_2917_186 or k141_866_2 | -
AMAOTr: Adenosylmethionine-8-amino-7-oxononanoate transaminase | 8-Amino-7-oxononanoate + S-Adenosyl-L-methionine <=> S-Adenosyl-4-methylthio-2-oxobutanoate + 7,8-Diaminononanoate | cytosol | 2.6.1.62 | k141_741_1 | -
DBTS: Dethiobiotin synthase | ATP + CO2 + 7,8-Diaminononanoate => ADP + Dethiobiotin + 3 H+ + Phosphate | cytosol | 6.3.3.3 | k141_2241_2 or k141_3199_2 | -
BTS2: Biotin synthase (ala-L producing) | L-Cysteine + Dethiobiotin <=> L-Alanine + Biotin + 2 H+ | cytosol | - | - | -
SEPHCHCS: 2-succinyl-5-enolpyruvyl-6-hydroxy-3-cyclohexene-1-carboxylate synthase | 2-Oxoglutarate + H+ + Isochorismate => 2-succinyl-5-enolpyruvyl-6-hydroxy-3-cyclohexene-1-carboxylate + CO2 | cytosol | 2.2.1.9 | k141_2182_2 or k141_2182_3 | -
SHCHCS3: 2-succinyl-6-hydroxy-2,4-cyclohexadiene 1-carboxylate synthase | 2-succinyl-5-enolpyruvyl-6-hydroxy-3-cyclohexene-1-carboxylate => 2-Succinyl-6-hydroxy-2,4-cyclohexadiene-1-carboxylate + Pyruvate | cytosol | 4.2.99.20 | k141_1758_24 or k141_2182_1 or k141_2182_2 | -
4HTHRS: 4-Hydroxy-L-threonine synthase | H2O + O-Phospho-4-hydroxy-L-threonine => 4-Hydroxy-L-threonine + Phosphate | cytosol | 4.2.3.1 | k141_1563_32 | -
4HTHRK: 4-Hydroxy-L-threonine kinase | 4-Hydroxy-L-threonine + ATP => ADP + H+ + O-Phospho-4-hydroxy-L-threonine | cytosol | 2.7.1 | k141_1869_1 | -
ADCS: 4-amino-4-deoxychorismate synthase | Chorismate + L-Glutamine => 4-amino-4-deoxychorismate + L-Glutamate | cytosol | 2.6.1.85 | k141_2024_1 or k141_3017_1 | -
ADCL: 4-aminobenzoate synthase | 4-amino-4-deoxychorismate => 4-Aminobenzoate + H+ + Pyruvate | cytosol | 4.1.3.38 | k141_1541_6 or k141_1703_54 or k141_3201_2 or k141_352_1 or k141_352_2 | -
ADOCBIK: Adenosyl cobinamide kinase | Adenosyl cobinamide + ATP => Adenosyl cobinamide phosphate + ADP + H+ | cytosol | 2.7.1.156 | k141_2443_1 | -
AMPMS2: 4-amino-2-methyl-5-phosphomethylpyrimidine synthetase | 5-amino-1-(5-phospho-D-ribosyl)imidazole + H2O + Nicotinamide adenine dinucleotide => 4-Amino-2-methyl-5-phosphomethylpyrimidine + 2 Formate + 3 H+ + Nicotinamide adenine dinucleotide - reduced | cytosol | - | k141_3224_1 | -
PMPK: Phosphomethylpyrimidine kinase | 4-Amino-2-methyl-5-phosphomethylpyrimidine + ATP => 2-Methyl-4-amino-5-hydroxymethylpyrimidine diphosphate + ADP | cytosol | 2.7.4.7 | k141_24_2 | -
2MAHMP: 2-Methyl-4-amino-5-hydroxymethylpyrimidine diphosphatase | 2-Methyl-4-amino-5-hydroxymethylpyrimidine diphosphate + H2O => 4-Amino-2-methyl-5-phosphomethylpyrimidine + H+ + Phosphate | cytosol | - | k141_1710_3 or k141_1787_2 or k141_286_3 | -
ASP1DC: Aspartate 1-decarboxylase | L-Aspartate + H+ => Beta-Alanine + CO2 | cytosol | 4.1.1.11, 4.1.1.15 | k141_125_2 or k141_1379_12 or k141_3218_3 or k141_665_3 | -
PANTS: Pantothenate synthase | Beta-Alanine + ATP + (R)-Pantoate => AMP + H+ + (R)-Pantothenate + Diphosphate | cytosol | 6.3.2.1 | k141_1379_13 or k141_3099_4 | -
PNTK: Pantothenate kinase | ATP + (R)-Pantothenate => D-4'-Phosphopantothenate + ADP + H+ | cytosol | 2.7.1.33 | k141_3018_1 or k141_3128_10 | -
PPNCL2: Phosphopantothenate-cysteine ligase | D-4'-Phosphopantothenate + CTP + L-Cysteine => N-((R)-4-Phosphopantothenoyl)-L-cysteine + CMP + H+ + Diphosphate | cytosol | 6.3.2.5 | k141_1677_1 or k141_2736_52 | -
PPCDC: Phosphopantothenoylcysteine decarboxylase | N-((R)-4-Phosphopantothenoyl)-L-cysteine + H+ => CO2 + Pantetheine 4'-phosphate | cytosol | 4.1.1.36 | k141_1521_1 or k141_1677_1 or k141_2736_52 | -
PTPATi: Pantetheine-phosphate adenylyltransferase | ATP + H+ + Pantetheine 4'-phosphate => Dephospho-CoA + Diphosphate | cytosol | 2.7.7.3 | k141_1684_3 | -
DPCOAK: Dephospho-CoA kinase | ATP + Dephospho-CoA => ADP + Coenzyme A + H+ | cytosol | 2.7.1.24 | k141_1645_2 or k141_1750_205 | -
ASPO3: L-aspartate oxidase | L-Aspartate + Ubiquinone-8 => H+ + Iminoaspartate + Ubiquinol-8 | cytosol | - | k141_1330_1 | -
ASPO5: L-aspartate oxidase | L-Aspartate + Fumarate => H+ + Iminoaspartate + Succinate | cytosol | 1.5.99 | k141_1330_1 or k141_2736_35 | -
ASPO6: L-aspartate oxidase | L-Aspartate + O2 => Hydrogen peroxide + H+ + Iminoaspartate | cytosol | 1.4.3.16 | k141_1330_1 | -
CHCOAL: 6-carboxyhexanoate-CoA ligase | ATP + Coenzyme A + Pimelate => AMP + Pimeloyl-CoA + Diphosphate | cytosol | 6.2.1.14 | - | -
CHRPL: Chorismate pyruvate lyase | Chorismate => 4-Hydroxybenzoate + Pyruvate | cytosol | 4.1.3.40 | k141_3201_2 or k141_352_1 | -
DB4PS: 3,4-Dihydroxy-2-butanone-4-phosphate synthase | D-Ribulose 5-phosphate => 3,4-dihydroxy-2-butanone 4-phosphate + Formate | cytosol | 4.1.99.12 | k141_2606_144 or k141_317_1 | -
RBFSa: Riboflavin synthase | 4-(1-D-Ribitylamino)-5-aminouracil + 3,4-dihydroxy-2-butanone 4-phosphate => 6,7-Dimethyl-8-(1-D-ribityl)lumazine + 2 H2O + Phosphate | cytosol | 2.5.1.78, 2.5.1.9 | k141_1379_52 or k141_2917_37 or (k141_1379_52 and k141_2917_37) | -
RBFSb: Riboflavin synthase | 2 6,7-Dimethyl-8-(1-D-ribityl)lumazine => 4-(1-D-Ribitylamino)-5-aminouracil + Riboflavin C17H20N4O6 | cytosol | 2.5.1.9 | k141_1379_52 or k141_2917_37 or (k141_1379_52 and k141_2917_37) | -
FLVR: Flavin reductase | H+ + Nicotinamide adenine dinucleotide phosphate - reduced + Riboflavin C17H20N4O6 => Nicotinamide adenine dinucleotide phosphate + Reduced riboflavin | cytosol | 1.5.1.30, 1.5.1.41 | k141_1972_4 or k141_2028_2 | -
FLVRx: Flavin reductase (NAD) | H+ + Nicotinamide adenine dinucleotide - reduced + Riboflavin C17H20N4O6 => Nicotinamide adenine dinucleotide + Reduced riboflavin | cytosol | 1.5.1.36, 1.5.1.41 | k141_2028_2 | -
RBFK: Riboflavin kinase | ATP + Riboflavin C17H20N4O6 => ADP + FMN C17H19N4O9P + H+ | cytosol | 2.7.1.26 | k141_1379_9 or k141_2606_28 or k141_558_1 | -
FMNAT: FMN adenylyltransferase | ATP + FMN C17H19N4O9P + H+ => Flavin adenine dinucleotide oxidized + Diphosphate | cytosol | 2.7.7.2 | k141_1379_9 or k141_2606_28 or k141_558_1 | -
FMNRx: FMN reductase | FMN C17H19N4O9P + H+ + Nicotinamide adenine dinucleotide - reduced => Reduced FMN + Nicotinamide adenine dinucleotide | cytosol | 1.5.1.-, 1.5.1.36, 1.5.1.39, 1.5.1.41, 1.5.1.42 | k141_1687_173 or k141_2028_2 or k141_3144_2 | -
FMNRx2: FMN reductase | FMN C17H19N4O9P + H+ + Nicotinamide adenine dinucleotide phosphate - reduced => Reduced FMN + Nicotinamide adenine dinucleotide phosphate | cytosol | 1.5.1.-, 1.5.1.38, 1.5.1.39 | k141_1687_173 or k141_1972_4 or k141_2028_2 or k141_2606_112 or k141_3144_2 | -
DHBSH: 2,3-dihydroxybenzoylserine hydrolase | 2,3-dihydroxybenzoylserine + H2O => 2,3-Dihydroxybenzoate + L-Serine | cytosol | - | - | -
DHBS: 2,3-dihydroxybenzoate adenylate synthase | 2,3-Dihydroxybenzoate + ATP + H+ => (2,3-Dihydroxybenzoyl)adenylate + Diphosphate | cytosol | 2.7.7.58 | k141_829_2 | -
ENTCS: Enterochelin synthase | 3 (2,3-Dihydroxybenzoyl)adenylate + 3 L-seryl-AMP => 6 AMP + Enterochelin + 10 H+ | cytosol | - | k141_3109_2 | -
SERASr: (L-seryl)adenylate synthase | ATP + H+ + L-Serine <=> Diphosphate + L-seryl-AMP | cytosol | - | - | -
DHMPTR: Dihydromonapterin reductase | Dihydromonapterin + H+ + Nicotinamide adenine dinucleotide phosphate - reduced => Nicotinamide adenine dinucleotide phosphate + Tetrahydromonapterin | cytosol | - | k141_894_1 | -
DXYLK: 1-Deoxy-D-xylulose kinase | ATP + 1-deoxy-D-xylulose => ADP + 1-deoxy-D-xylulose 5-phosphate + H+ | cytosol | 2.7.1 | k141_1976_2 | -
E4PD: Erythrose 4-phosphate dehydrogenase | D-Erythrose 4-phosphate + H2O + Nicotinamide adenine dinucleotide <=> 4-Phospho-D-erythronate + 2 H+ + Nicotinamide adenine dinucleotide - reduced | cytosol | 1.2.1.72 | k141_216_13 or k141_912_2 | -
PERD: Erythronate 4-phosphate (4per) dehydrogenase | 4-Phospho-D-erythronate + Nicotinamide adenine dinucleotide <=> H+ + Nicotinamide adenine dinucleotide - reduced + 2-Oxo-3-hydroxy-4-phosphobutanoate | cytosol | 1.1.1.290 | k141_2606_117 or k141_272_2 | -
FADRx: FAD reductase | Flavin adenine dinucleotide oxidized + H+ + Nicotinamide adenine dinucleotide - reduced => Flavin adenine dinucleotide reduced + Nicotinamide adenine dinucleotide | cytosol | 1.5.1.36, 1.5.1.37, 1.5.1.45 | k141_2028_2 | -
FADRx2: FAD reductase | Flavin adenine dinucleotide oxidized + H+ + Nicotinamide adenine dinucleotide phosphate - reduced => Flavin adenine dinucleotide reduced + Nicotinamide adenine dinucleotide phosphate | cytosol | 1.5.1.30, 1.5.1.45 | k141_1972_4 | -
FE3Ri: Fe(III) reduction | Flavin adenine dinucleotide reduced + 2 Iron (Fe3+) => Flavin adenine dinucleotide oxidized + 2 Fe2+ + 2 H+ | cytosol | - | k141_2028_2 | -
GDPDPK: GDP diphosphokinase | ATP + GDP => AMP + H+ + Guanosine 3',5'-bis(diphosphate) | cytosol | 2.7.6.5 | k141_2456_1 or k141_2566_1 | -
PPGPPDP: Guanosine-3',5'-bis(diphosphate) 3'-diphosphatase | H2O + Guanosine 3',5'-bis(diphosphate) => GDP + Diphosphate | cytosol | 3.1.7.2 | k141_2566_1 or k141_2606_63 | -
GTHRDHpp: Glutathione hydralase (periplasmic) | Reduced glutathione + H2O => Cys Gly + L-Glutamate | periplasm | 3.4.19.13 | k141_2935_1 | -
GTPCI: GTP cyclohydrolase I | GTP + H2O => 2-Amino-4-hydroxy-6-(erythro-1,2,3-trihydroxypropyl)dihydropteridine triphosphate + Formate + H+ | cytosol | 3.5.4.16 | k141_1703_40 | -
DNTPPA: Dihydroneopterin triphosphate pyrophosphatase | 2-Amino-4-hydroxy-6-(erythro-1,2,3-trihydroxypropyl)dihydropteridine triphosphate + H2O => Dihydroneopterin monophosphate + H+ + Diphosphate | cytosol | 3.6.1.67 | k141_1713_2 or k141_1787_2 or k141_1963_94 or k141_2206_2 or k141_2709_4 or k141_285_12 or k141_808_20 | -
DNMPPA: Dihydroneopterin monophosphate dephosphorylase | Dihydroneopterin monophosphate + H2O => Dihydroneopterin + Phosphate | cytosol | 3.6.1.- | k141_1713_2 or k141_1963_94 or k141_2643_1 or k141_285_12 or k141_808_20 | -
DHNPA2r: Dihydroneopterin aldolase reversible | Dihydroneopterin <=> 6-hydroxymethyl dihydropterin + Glycolaldehyde | cytosol | 4.1.2.25 | k141_1024_3 or k141_1392_1 | -
HPPK2: 6-hydroxymethyl-dihydropterin pyrophosphokinase | 6-hydroxymethyl dihydropterin + ATP => 6-hydroxymethyl-dihydropterin pyrophosphate + AMP + H+ | cytosol | 2.7.6.3 | k141_2174_2 or k141_501_5 | -
GTPCII2: GTP cyclohydrolase II (25drapp) | GTP + 3 H2O => 2,5-Diamino-6-(ribosylamino)-4-(3H)-pyrimidinone 5'-phosphate + Formate + 2 H+ + Diphosphate | cytosol | 3.5.4.25 | k141_2606_144 | -
DHPPDA2: Diaminohydroxyphosphoribosylaminopryrimidine deaminase (25drapp) | 2,5-Diamino-6-(ribosylamino)-4-(3H)-pyrimidinone 5'-phosphate + H2O + H+ => 5-Amino-6-(5'-phosphoribosylamino)uracil + Ammonium | cytosol | 3.5.4.26 | - | -
APRAUR: 5-amino-6-(5-phosphoribosylamino)uracil reductase | 5-Amino-6-(5'-phosphoribosylamino)uracil + H+ + Nicotinamide adenine dinucleotide phosphate - reduced => 5-Amino-6-(5'-phosphoribitylamino)uracil + Nicotinamide adenine dinucleotide phosphate | cytosol | 1.1.1.193 | - | -
PMDPHT: Pyrimidine phosphatase | 5-Amino-6-(5'-phosphoribitylamino)uracil + H2O => 4-(1-D-Ribitylamino)-5-aminouracil + Phosphate | cytosol | 3.1.3.-, 3.1.3.104 | k141_2229_2 or (k141_1379_52 and k141_2917_37) | -
GTPDPK: GTP diphosphokinase | ATP + GTP => AMP + Guanosine 3'-diphosphate 5'-triphosphate + H+ | cytosol | 2.7.6.5 | k141_1687_115 or k141_2456_1 or k141_2566_1 or k141_2606_195 | -
GDPTPDP: Guanosine 3'-diphosphate 5'-triphosphate 3'-diphosphatase | Guanosine 3'-diphosphate 5'-triphosphate + H2O => GTP + Diphosphate | cytosol | 3.1.7.2 | k141_2566_1 or k141_2606_63 | -
GTPDPDP: Guanosine-5'-triphosphate,3'-diphosphate diphosphatase | Guanosine 3'-diphosphate 5'-triphosphate + H2O => H+ + Phosphate + Guanosine 3',5'-bis(diphosphate) | cytosol | 3.6.1.11, 3.6.1.40 | k141_1166_1 or k141_2494_1 | -
HETZK: Hydroxyethylthiazole kinase | 4-Methyl-5-(2-hydroxyethyl)-thiazole + ATP => 4-Methyl-5-(2-phosphoethyl)-thiazole + ADP + H+ | cytosol | 2.7.1.50 | - | -
HMPK1: Hydroxymethylpyrimidine kinase (ATP) | 4-Amino-5-hydroxymethyl-2-methylpyrimidine + ATP => 4-Amino-2-methyl-5-phosphomethylpyrimidine + ADP + H+ | cytosol | 2.7.1.49 | k141_1989_4 or k141_24_2 | -
ICHORS: Isochorismate synthase | Chorismate <=> Isochorismate | cytosol | 5.4.4.2 | k141_1536_2 | -
LIPATPT: Lipoate-ATP adenylate transferase | ATP + Lipoate + H+ => Lipoyl-AMP + Diphosphate | cytosol | 2.7.7.63, 6.3.1.20 | - | -
LIPAMPL: Lipoyl-adenylate protein ligase | Lipoyl-AMP => AMP + Lipoate (protein bound) | cytosol | - | - | -
LTHRK: L threonine kinase | ATP + L-Threonine => ADP + H+ + L-Threonine O-3-phosphate | cytosol | 2.7.1.177 | k141_2606_218 | -
THRPDC: L threonine phosphate decarboxylase | H+ + L-Threonine O-3-phosphate => D-1-Aminopropan-2-ol O-phosphate + CO2 | cytosol | 4.1.1.81 | k141_1497_2 or k141_1750_30 | -
MOHMT: 3-methyl-2-oxobutanoate hydroxymethyltransferase | 3-Methyl-2-oxobutanoate + H2O + 5,10-Methylenetetrahydrofolate => 2-Dehydropantoate + 5,6,7,8-Tetrahydrofolate | cytosol | 2.1.2.11 | k141_1044_17 or k141_3099_3 | -
DPR: 2-dehydropantoate 2-reductase | 2-Dehydropantoate + H+ + Nicotinamide adenine dinucleotide phosphate - reduced => Nicotinamide adenine dinucleotide phosphate + (R)-Pantoate | cytosol | 1.1.1.169 | k141_1563_37 or k141_1689_1 or k141_222_3 | -
NADDP: NAD diphosphatase | H2O + Nicotinamide adenine dinucleotide => AMP + 2 H+ + NMN | cytosol | 3.6.1.22, 3.6.1.9 | k141_1741_3 or k141_1750_160 or k141_3224_3 | -
NMNAT: Nicotinamide-nucleotide adenylyltransferase | ATP + H+ + NMN => Nicotinamide adenine dinucleotide + Diphosphate | cytosol | 2.7.7.1, 2.7.7.18 | k141_1025_2 or k141_2606_162 or k141_2997_2 | -
NMNDA: Nicotinamide-nucleotide amidase | H2O + NMN => Ammonium + Nicotinate D-ribonucleotide | cytosol | 3.5.1.42 | k141_285_42 | -
NADK: NAD kinase | ATP + Nicotinamide adenine dinucleotide => ADP + H+ + Nicotinamide adenine dinucleotide phosphate | cytosol | 2.7.1.23 | k141_1758_14 | -
NADN: NAD nucleosidase | H2O + Nicotinamide adenine dinucleotide => ADPribose + H+ + Nicotinamide | cytosol | 3.2.2.5, 3.2.2.6, 3.5.1.- | - | -
NNAM: Nicotinamidase | H2O + Nicotinamide => Nicotinate + Ammonium | cytosol | 3.5.1.19 | k141_2898_2 or k141_714_1 | -
NADS1: NAD synthase (nh3) | ATP + Deamino-NAD+ + Ammonium => AMP + H+ + Nicotinamide adenine dinucleotide + Diphosphate | cytosol | 6.3.1.5, 6.3.5.1 | k141_2279_2 or k141_463_34 or k141_808_44 | -
NMNR: Nmn hydrolysis | H2O + NMN => Phosphate + N Ribosylnicotinamide | extracellular space | 3.1.3.-, 3.1.3.5 | k141_776_5 | -
PNCDC | H+ + N-Pantothenoylcysteine => CO2 + Pantetheine | cytosol | 4.1.1.30 | k141_3018_1 | -
PYDAMK: Pyridoxamine kinase | ATP + Pyridoxamine => ADP + H+ + Pyridoxamine 5'-phosphate | cytosol | 2.7.1.35 | k141_24_2 | -
RNMK: Ribosylnicotinamide kinase | ATP + N Ribosylnicotinamide => ADP + H+ + NMN | cytosol | 2.7.1.22 | k141_2997_2 | -
TYRL: Tyrosine lyase | S-Adenosyl-L-methionine + Nicotinamide adenine dinucleotide phosphate - reduced + L-Tyrosine => P-Cresol + 5'-Deoxyadenosine + Dehydroglycine + H+ + L-Methionine + Nicotinamide adenine dinucleotide phosphate | cytosol | 4.1.99.19 | k141_2215_1 | -